Gut microbiome atlas model msp_0455: Chloroalkane and chloroalkene degradation
Organism: Candidatus Gastranaerophilales sp1 (metagenomic species pangenome msp_0455)
5 reactions.
The model file names no subsystems; reactions are grouped by the subsystem or pathway that their identifiers have in BiGG, VMH, KEGG or MetaCyc, so a group may be only a fragment of its pathway.

1. Chloroacetaldehyde:NAD+ oxidoreductase (rxn03598), EC 1.2.1.3
   H2O + NAD + 2-Chloroethanal → NADH + 2 H+ + Chloroacetic acid  (cytosol)

2. trans-3-Chloro-2-propene-1-ol:NAD+ oxidoreductase (rxn14054), EC 1.1.1.1
   NAD + trans-3-Chloro-2-propene-1-ol ⇌ NADH + H+ + 3-Chloroallyl aldehyde  (cytosol)

3. rxn03552, EC 1.2.1.3
   H2O + 3-Chloroallyl aldehyde → 3 H+ + trans-3-Chloroacrylic acid  (cytosol)

4. cis-3-Chloro-2-propene-1-ol:NAD+ oxidoreductase (rxn14089), EC 1.1.1.1
   NAD + cis-3-Chloro-2-propene-1-ol ⇌ NADH + H+ + cis-3-Chloroallyl aldehyde  (cytosol)

5. rxn06890, EC 1.2.1.3
   H2O + cis-3-Chloroallyl aldehyde → 3 H+ + cis-3-Chloroacrylic acid  (cytosol)